One subsystem of 1A01_fsa_assembly_RAST_fbamodel_SEED_model (ashi198/FBA_analysis), a genome-scale metabolic model of an organism or community that the file does not name: 12 reactions and 9 genes.
The model file names no subsystems; reactions are grouped by the subsystem or pathway that their identifiers have in BiGG, VMH, KEGG or MetaCyc, so a group may be only a fragment of its pathway.

reaction | equation | compartment | EC | gene rule | PMID
pyridoxine 5'-phosphate synthase | 1-deoxy-D-xylulose5-phosphate + 3-Amino-2-oxopropyl phosphate -> 2 H2O + Phosphate + H+ + Pyridoxine phosphate | cytosol_0 | 2.6.99.2 | 1A01.fsa_assembly.RAST.CDS.1271 | -
Pyridoxine 5-phosphate:oxygen oxidoreductase (deaminating) | O2 + Pyridoxine phosphate -> Pyridoxal phosphate + H2O2 | cytosol_0 | 1.4.3.5 | 1A01.fsa_assembly.RAST.CDS.3309 | -
pyridoxal-5'-phosphate phosphohydrolase | H2O + Pyridoxal phosphate -> Phosphate + Pyridoxal | cytosol_0 | 3.1.3.74 | 1A01.fsa_assembly.RAST.CDS.4220 | -
ATP:pyridoxal 5'-phosphotransferase | ATP + Pyridoxal -> ADP + Pyridoxal phosphate + H+ | cytosol_0 | 2.7.1.35 | 1A01.fsa_assembly.RAST.CDS.787 | -
D-erythrose 4-phosphate:NAD+ oxidoreductase | H2O + NAD + D-Erythrose4-phosphate -> NADH + 2 H+ + 4-Phosphoerythronate | cytosol_0 | 1.2.1.72 | 1A01.fsa_assembly.RAST.CDS.1242 | -
4-phospho-D-erythronate:NAD+ 2-oxidoreductase | NAD + 4-Phosphoerythronate <-> NADH + H+ + 2-Oxo-3-hydroxy-4-phosphobutanoate | cytosol_0 | 1.1.1.290 | 1A01.fsa_assembly.RAST.CDS.1684 | -
O-Phospho-4-hydroxy-L-threonine:2-oxoglutarate aminotransferase | 2-Oxoglutarate + 4-(Phosphonooxy)-threonine <-> L-Glutamate + 2-Oxo-3-hydroxy-4-phosphobutanoate | cytosol_0 | 2.6.1.52 | 1A01.fsa_assembly.RAST.CDS.280 | -
NAD-dependent threonine 4-phosphate dehydrogenase | NAD + 4-(Phosphonooxy)-threonine <-> NADH + H+ + 2-Amino-3-oxo-4-phosphonooxybutyrate | cytosol_0 | 1.1.1.262 | 1A01.fsa_assembly.RAST.CDS.4988 | -
O-Phospho-4-hydroxy-L-threonine phospho-lyase (adding water) | H2O + 4-(Phosphonooxy)-threonine -> Phosphate + 4-Hydroxy-L-threonine | cytosol_0 | 4.2.3.1 | 1A01.fsa_assembly.RAST.CDS.4877 | -
ATP pyridoxine 5 phosphotransferase | ATP + Pyridoxol -> ADP + H+ + Pyridoxine phosphate | cytosol_0 | 2.7.1.-, 2.7.1.35 | 1A01.fsa_assembly.RAST.CDS.787 | -
ATP:pyridoxal 5'-phosphotransferase | ATP + PM -> ADP + H+ + Pyridoxamine phosphate | cytosol_0 | 2.7.1.35 | 1A01.fsa_assembly.RAST.CDS.787 | -
Pyridoxamine-5'-phosphate:oxygen oxidoreductase (deaminating) | H2O + O2 + Pyridoxamine phosphate -> NH3 + Pyridoxal phosphate + H2O2 | cytosol_0 | 1.4.3.5 | 1A01.fsa_assembly.RAST.CDS.3309 | -

Subsystem: Vitamin B6 metabolism